Methionine and cysteine metabolism in Escherichia coli B088
Subsystem of AGORA2 Escherichia coli B088, a genome-scale metabolic model of Escherichia coli B088, version 2.01. It holds 29 reactions and 39 genes.

1. homoserine O-succinyltransferase (HSST), EC 2.3.1.46
   L-homoserine + Succinyl-CoA → CoA + O-Succinyl-L-homoserine  (cytosol)
   Genes: 550672.3.4085.peg

2. O-succinylhomoserine lyase reversible (SHSL1r), EC 4.2.99.9
   L-cysteine + O-Succinyl-L-homoserine ⇌ L-cystathionine + H+ + Succinate  (cytosol)
   Genes: ECCG_RS03030 or WP_001352864.1

3. cystathionine b-lyase (CYSTL), EC 4.4.1.8
   L-cystathionine + H2O → L-homocysteine + Ammonium + Pyruvate  (cytosol)
   Genes: 550672.3.3256_18.peg

4. Cystathionine Beta-Synthase (CYSTS), EC 4.2.1.22
   L-homocysteine + L-serine → L-cystathionine + H2O  (cytosol)
   Genes: 550672.3.2141_5.peg or 550672.3.2147_7.peg

5. Methionine Synthase (METS), EC 2.1.1.13
   5-Methyltetrahydrofolate + L-homocysteine → H+ + L-methionine + 5,6,7,8-Tetrahydrofolate  (cytosol)
   Genes: 550672.3.4093.peg

6. Methionine Adenosyltransferase (METAT), EC 2.5.1.6
   ATP + H2O + L-methionine → S-Adenosyl-L-methionine + phosphate + Diphosphate  (cytosol)
   Genes: ECCG_RS07890 or ECCG_RS26455

7. Methyltransferase (5MTHCYST), EC 2.1.1.-
   5 Methyltetrahydropteroyltri L glutamate + S-Adenosyl-L-homocysteine + H+ ⇌ S-Adenosyl-L-methionine + Tetrahydropteroyltri L glutamate  (cytosol)
   Genes: ECCG_RS03555 or WP_000153961.1

8. S-adenosyl-L-methionine:(S)-coclaurine-N-methyltransferase (AMETCMT)
   S-Adenosyl-L-methionine + (S)-Coclaurine ⇌ S-Adenosyl-L-homocysteine + H+ + (S)-N-Methylcoclaurine  (cytosol)
   Genes: WP_001286566.1 or ECCG_RS14570

9. S-adenosylhomocysteine nucleosidase reversible (AHCYSNS_r), EC 3.2.2.9
   S-Adenosyl-L-homocysteine + H2O ⇌ Adenine + S-Ribosyl-L-homocysteine  (cytosol)
   Genes: ECCG_RS00245 and ECCG_RS00245

10. S-ribosylhomocysteine cleavage enzyme (RHCCE), EC 4.4.1.21
   S-Ribosyl-L-homocysteine → 4,5-dihydroxy-2,3-pentanedione + L-homocysteine  (cytosol)
   Genes: ECCG_RS09225 or WP_001130211.1

11. 5 methyltetrahydropteroyltriglutamate homocysteine S methyltransferase (MTHPTGHM), EC 2.1.1.14
   5 Methyltetrahydropteroyltri L glutamate + L-homocysteine → L-methionine + Tetrahydropteroyltri L glutamate  (cytosol)
   Genes: 550672.3.3904_18.peg

12. methionine g lyase (METGL), EC 4.4.1.11
   H2O + L-methionine → 2-Oxobutanoate + Methanethiol + Ammonium  (cytosol)
   Genes: ECCG_RS12690

13. O-succinylhomoserine lyase (elimination), reversible (SHSL4r), EC 4.2.99.9
   H2O + O-Succinyl-L-homoserine ⇌ 2-Oxobutanoate + H+ + Ammonium + Succinate  (cytosol)
   Genes: WP_001352864.1 or ECCG_RS03030

14. L-methionine methanethiol-lyase (METML)
   L-methionine ⇌ 2-Aminobut-2-enoate + Methanethiol  (cytosol)
   Genes: ECCG_RS12690

15. L-methionine-S-oxide reductase, reversible (METSOXR1r), EC 1.8.4.13, 1.8.4.14
   L-Methionine Sulfoxide + Reduced thioredoxin ⇌ H2O + L-methionine + Oxidized thioredoxin  (cytosol)
   Genes: ECCG_RS01710

16. cysteine synthase (Thiosulfate) (CYSS3r), EC 2.5.1.47
   O-Acetyl-L-serine + Reduced thioredoxin + thiosulfate(2-) ⇌ Acetate + L-cysteine + H+ + Sulfite + Oxidized thioredoxin  (cytosol)
   Genes: ECCG_RS10345

17. Cysteine Desulfhydrase (CYSDS), EC 4.4.1.1
   L-cysteine + H2O → Hydrogen sulfide + Ammonium + Pyruvate  (cytosol)
   Genes: WP_000763931.1 or ECCG_RS07480

18. cysteine synthase (CYSS), EC 2.5.1.47
   O-Acetyl-L-serine + Hydrogen sulfide → Acetate + L-cysteine + H+  (cytosol)
   Genes: 550672.3.2141_5.peg or 550672.3.2147_7.peg

19. Cysteine Transaminase (CYSTA), EC 2.6.1.1, 2.6.1.3
   2-Oxoglutarate + L-cysteine ⇌ L-glutamate + 3-mercaptopyruvate  (cytosol)
   Genes: WP_000612044.1

20. 2-keto-4-methylthiobutyrate transamination (UNK3), EC 2.6.1.5, 2.6.1.57
   2-keto-4-methylthiobutyrate + L-glutamate → 2-Oxoglutarate + L-methionine  (cytosol)
   Genes: ECCG_RS20325

21. 3-Mercaptopyruvate:Cyanide Sulfurtransferase (HMR_6515), EC 2.8.1.2
   3-mercaptopyruvate + Sulfite → Pyruvate + thiosulfate(2-)  (cytosol)
   Genes: WP_000951213.1 or ECCG_RS18840

22. 3-sulfolactate bisulfite-lyase (SLBSL)
   3-Sulfolactate ⇌ H+ + Pyruvate + Sulfite  (cytosol)
   Genes: ECCG_RS14050 or WP_001237796.1

23. 3-Mercaptolactate:NAD+ Oxidoreductase (MCLOR), EC 1.1.1.27
   3-Mercaptolactate + NAD+ ⇌ H+ + 3-mercaptopyruvate + NADH  (cytosol)
   Genes: ECCG_RS04640

24. 3-Mercaptopyruvate Sulfurtransferase (MCPST), EC 2.8.1.2
   hydrogen cyanide + 3-mercaptopyruvate → H+ + Pyruvate + thiocyanate  (cytosol)
   Genes: WP_000951213.1 or ECCG_RS18840

25. O-Acetyl-L-homoserine succinate-lyase (adding cysteine) (METB1), EC 2.5.1.48
   O-Acetyl-L-homoserine + L-cysteine → Acetate + L-cystathionine + H+  (cytosol)
   Genes: 550672.3.4022.peg

26. S-adenosyl-L-methionine:S-adenosyl-L-methionine 3-amino-3-carboxypropyltransferase (AMTH3A3CPT)
   3 S-Adenosyl-L-methionine ⇌ 3 5-Methylthioadenosine + 4 H+ + Nicotianamine  (cytosol)
   Genes: ECCG_RS10345

27. RE3009C
   Phosphoadenosine phosphosulfate + Reduced thioredoxin → 2 H+ + adenosine 3,5-bismonophosphate(4-) + Sulfite + Oxidized thioredoxin  (cytosol)
   Genes: (unknown gene and ECCG_RS08810) or (WP_000526492.1 or WP_000213028.1)

28. Serine acetyltransferase (EC 2.3.1.30) (SERATi)
   Acetyl-CoA + L-serine → O-Acetyl-L-serine + CoA  (cytosol)
   Genes: 550672.3.3677_1.peg

29. L-Serine Ammonia-Lyase Ec:4.3.1.17 (r0060)
   L-serine → Ammonium + Pyruvate  (cytosol)
   Genes: WP_000624298.1 or WP_000622115.1 or ((ECCG_RS08640 or ECCG_RS06985 or ECCG_RS13265) and (ECCG_RS08640 or ECCG_RS06985 or ECCG_RS13265))